ecMouseGEM_batch (ecModels, model): Fatty acid activation (cytosolic) (part 4 of 5)
Organism: an organism that the file does not name
1270 reactions and 16 genes.

788. (No7)
   4.6296e-05 prot_Q91WC3 + pmet_MA-R00341 → ATP + cerotic acid + CoA  (cytosol)
   Genes: Acsl6

789. (No8)
   4.6296e-05 prot_Q5F2C3 + pmet_MA-R00341 → ATP + cerotic acid + CoA  (cytosol)
   Genes: Meikin

790. (No9)
   4.6296e-05 prot_O35488 + pmet_MA-R00341 → ATP + cerotic acid + CoA  (cytosol)
   Genes: Slc27a2

791. (arm)
   AMP + hexacosenoyl-CoA + PPi → pmet_MA-R00345  (cytosol)
   Genes: Acsbg1 or Acsbg2 or Acsl1 or Acsl3 or Acsl4 or Acsl5 or Acsl6 or Meikin or Slc27a2

792. (No1)
   4.6296e-05 prot_Q99PU5 + pmet_MA-R00345 → ATP + CoA + ximenic acid  (cytosol)
   Genes: Acsbg1

793. (reversible) (arm)
   ATP + CoA + ximenic acid → pmet_MA-R00345_REV  (cytosol)
   Genes: Acsbg1 or Acsbg2 or Acsl1 or Acsl3 or Acsl4 or Acsl5 or Acsl6 or Meikin or Slc27a2

794. (reversible) (No1)
   4.6296e-05 prot_Q99PU5 + pmet_MA-R00345_REV → AMP + hexacosenoyl-CoA + PPi  (cytosol)
   Genes: Acsbg1

795. (reversible) (No2)
   4.6296e-05 prot_Q2XU92 + pmet_MA-R00345_REV → AMP + hexacosenoyl-CoA + PPi  (cytosol)
   Genes: Acsbg2

796. (reversible) (No3)
   4.6296e-05 prot_P41216 + pmet_MA-R00345_REV → AMP + hexacosenoyl-CoA + PPi  (cytosol)
   Genes: Acsl1

797. (reversible) (No4)
   4.6296e-05 prot_Q9CZW4 + pmet_MA-R00345_REV → AMP + hexacosenoyl-CoA + PPi  (cytosol)
   Genes: Acsl3

798. (reversible) (No5)
   4.6296e-05 prot_Q9QUJ7 + pmet_MA-R00345_REV → AMP + hexacosenoyl-CoA + PPi  (cytosol)
   Genes: Acsl4

799. (reversible) (No6)
   4.6296e-05 prot_Q8JZR0 + pmet_MA-R00345_REV → AMP + hexacosenoyl-CoA + PPi  (cytosol)
   Genes: Acsl5

800. (reversible) (No7)
   4.6296e-05 prot_Q91WC3 + pmet_MA-R00345_REV → AMP + hexacosenoyl-CoA + PPi  (cytosol)
   Genes: Acsl6

801. (reversible) (No8)
   4.6296e-05 prot_Q5F2C3 + pmet_MA-R00345_REV → AMP + hexacosenoyl-CoA + PPi  (cytosol)
   Genes: Meikin

802. (reversible) (No9)
   4.6296e-05 prot_O35488 + pmet_MA-R00345_REV → AMP + hexacosenoyl-CoA + PPi  (cytosol)
   Genes: Slc27a2

803. (No2)
   4.6296e-05 prot_Q2XU92 + pmet_MA-R00345 → ATP + CoA + ximenic acid  (cytosol)
   Genes: Acsbg2

804. (No3)
   4.6296e-05 prot_P41216 + pmet_MA-R00345 → ATP + CoA + ximenic acid  (cytosol)
   Genes: Acsl1

805. (No4)
   4.6296e-05 prot_Q9CZW4 + pmet_MA-R00345 → ATP + CoA + ximenic acid  (cytosol)
   Genes: Acsl3

806. (No5)
   4.6296e-05 prot_Q9QUJ7 + pmet_MA-R00345 → ATP + CoA + ximenic acid  (cytosol)
   Genes: Acsl4

807. (No6)
   4.6296e-05 prot_Q8JZR0 + pmet_MA-R00345 → ATP + CoA + ximenic acid  (cytosol)
   Genes: Acsl5

808. (No7)
   4.6296e-05 prot_Q91WC3 + pmet_MA-R00345 → ATP + CoA + ximenic acid  (cytosol)
   Genes: Acsl6

809. (No8)
   4.6296e-05 prot_Q5F2C3 + pmet_MA-R00345 → ATP + CoA + ximenic acid  (cytosol)
   Genes: Meikin

810. (No9)
   4.6296e-05 prot_O35488 + pmet_MA-R00345 → ATP + CoA + ximenic acid  (cytosol)
   Genes: Slc27a2

811. (arm)
   AMP + linolenoyl-CoA + PPi → pmet_MA-R00349  (cytosol)
   Genes: Acsbg1 or Acsbg2 or Acsl1 or Acsl3 or Acsl4 or Acsl5 or Acsl6 or Meikin or Slc27a2

812. (No1)
   4.6296e-05 prot_Q99PU5 + pmet_MA-R00349 → ATP + CoA + linolenate  (cytosol)
   Genes: Acsbg1

813. (reversible) (arm)
   ATP + CoA + linolenate → pmet_MA-R00349_REV  (cytosol)
   Genes: Acsbg1 or Acsbg2 or Acsl1 or Acsl3 or Acsl4 or Acsl5 or Acsl6 or Meikin or Slc27a2

814. (reversible) (No1)
   4.6296e-05 prot_Q99PU5 + pmet_MA-R00349_REV → AMP + linolenoyl-CoA + PPi  (cytosol)
   Genes: Acsbg1

815. (reversible) (No2)
   4.6296e-05 prot_Q2XU92 + pmet_MA-R00349_REV → AMP + linolenoyl-CoA + PPi  (cytosol)
   Genes: Acsbg2

816. (reversible) (No3)
   4.6296e-05 prot_P41216 + pmet_MA-R00349_REV → AMP + linolenoyl-CoA + PPi  (cytosol)
   Genes: Acsl1

817. (reversible) (No4)
   4.6296e-05 prot_Q9CZW4 + pmet_MA-R00349_REV → AMP + linolenoyl-CoA + PPi  (cytosol)
   Genes: Acsl3

818. (reversible) (No5)
   4.6296e-05 prot_Q9QUJ7 + pmet_MA-R00349_REV → AMP + linolenoyl-CoA + PPi  (cytosol)
   Genes: Acsl4

819. (reversible) (No6)
   4.6296e-05 prot_Q8JZR0 + pmet_MA-R00349_REV → AMP + linolenoyl-CoA + PPi  (cytosol)
   Genes: Acsl5

820. (reversible) (No7)
   4.6296e-05 prot_Q91WC3 + pmet_MA-R00349_REV → AMP + linolenoyl-CoA + PPi  (cytosol)
   Genes: Acsl6

821. (reversible) (No8)
   4.6296e-05 prot_Q5F2C3 + pmet_MA-R00349_REV → AMP + linolenoyl-CoA + PPi  (cytosol)
   Genes: Meikin

822. (reversible) (No9)
   4.6296e-05 prot_O35488 + pmet_MA-R00349_REV → AMP + linolenoyl-CoA + PPi  (cytosol)
   Genes: Slc27a2

823. (No2)
   4.6296e-05 prot_Q2XU92 + pmet_MA-R00349 → ATP + CoA + linolenate  (cytosol)
   Genes: Acsbg2

824. (No3)
   4.6296e-05 prot_P41216 + pmet_MA-R00349 → ATP + CoA + linolenate  (cytosol)
   Genes: Acsl1

825. (No4)
   4.6296e-05 prot_Q9CZW4 + pmet_MA-R00349 → ATP + CoA + linolenate  (cytosol)
   Genes: Acsl3

826. (No5)
   4.6296e-05 prot_Q9QUJ7 + pmet_MA-R00349 → ATP + CoA + linolenate  (cytosol)
   Genes: Acsl4

827. (No6)
   4.6296e-05 prot_Q8JZR0 + pmet_MA-R00349 → ATP + CoA + linolenate  (cytosol)
   Genes: Acsl5

828. (No7)
   4.6296e-05 prot_Q91WC3 + pmet_MA-R00349 → ATP + CoA + linolenate  (cytosol)
   Genes: Acsl6

829. (No8)
   4.6296e-05 prot_Q5F2C3 + pmet_MA-R00349 → ATP + CoA + linolenate  (cytosol)
   Genes: Meikin

830. (No9)
   4.6296e-05 prot_O35488 + pmet_MA-R00349 → ATP + CoA + linolenate  (cytosol)
   Genes: Slc27a2

831. (arm)
   (6Z,9Z,12Z,15Z)-octadecatetraenoyl-CoA + AMP + PPi → pmet_MA-R00353  (cytosol)
   Genes: Acsbg1 or Acsbg2 or Acsl1 or Acsl3 or Acsl4 or Acsl5 or Acsl6 or Meikin or Slc27a2

832. (No1)
   4.6296e-05 prot_Q99PU5 + pmet_MA-R00353 → ATP + CoA + stearidonic acid  (cytosol)
   Genes: Acsbg1

833. (reversible) (arm)
   ATP + CoA + stearidonic acid → pmet_MA-R00353_REV  (cytosol)
   Genes: Acsbg1 or Acsbg2 or Acsl1 or Acsl3 or Acsl4 or Acsl5 or Acsl6 or Meikin or Slc27a2

834. (reversible) (No1)
   4.6296e-05 prot_Q99PU5 + pmet_MA-R00353_REV → (6Z,9Z,12Z,15Z)-octadecatetraenoyl-CoA + AMP + PPi  (cytosol)
   Genes: Acsbg1

835. (reversible) (No2)
   4.6296e-05 prot_Q2XU92 + pmet_MA-R00353_REV → (6Z,9Z,12Z,15Z)-octadecatetraenoyl-CoA + AMP + PPi  (cytosol)
   Genes: Acsbg2

836. (reversible) (No3)
   4.6296e-05 prot_P41216 + pmet_MA-R00353_REV → (6Z,9Z,12Z,15Z)-octadecatetraenoyl-CoA + AMP + PPi  (cytosol)
   Genes: Acsl1

837. (reversible) (No4)
   4.6296e-05 prot_Q9CZW4 + pmet_MA-R00353_REV → (6Z,9Z,12Z,15Z)-octadecatetraenoyl-CoA + AMP + PPi  (cytosol)
   Genes: Acsl3

838. (reversible) (No5)
   4.6296e-05 prot_Q9QUJ7 + pmet_MA-R00353_REV → (6Z,9Z,12Z,15Z)-octadecatetraenoyl-CoA + AMP + PPi  (cytosol)
   Genes: Acsl4

839. (reversible) (No6)
   4.6296e-05 prot_Q8JZR0 + pmet_MA-R00353_REV → (6Z,9Z,12Z,15Z)-octadecatetraenoyl-CoA + AMP + PPi  (cytosol)
   Genes: Acsl5

840. (reversible) (No7)
   4.6296e-05 prot_Q91WC3 + pmet_MA-R00353_REV → (6Z,9Z,12Z,15Z)-octadecatetraenoyl-CoA + AMP + PPi  (cytosol)
   Genes: Acsl6

841. (reversible) (No8)
   4.6296e-05 prot_Q5F2C3 + pmet_MA-R00353_REV → (6Z,9Z,12Z,15Z)-octadecatetraenoyl-CoA + AMP + PPi  (cytosol)
   Genes: Meikin

842. (reversible) (No9)
   4.6296e-05 prot_O35488 + pmet_MA-R00353_REV → (6Z,9Z,12Z,15Z)-octadecatetraenoyl-CoA + AMP + PPi  (cytosol)
   Genes: Slc27a2

843. (No2)
   4.6296e-05 prot_Q2XU92 + pmet_MA-R00353 → ATP + CoA + stearidonic acid  (cytosol)
   Genes: Acsbg2

844. (No3)
   4.6296e-05 prot_P41216 + pmet_MA-R00353 → ATP + CoA + stearidonic acid  (cytosol)
   Genes: Acsl1

845. (No4)
   4.6296e-05 prot_Q9CZW4 + pmet_MA-R00353 → ATP + CoA + stearidonic acid  (cytosol)
   Genes: Acsl3

846. (No5)
   4.6296e-05 prot_Q9QUJ7 + pmet_MA-R00353 → ATP + CoA + stearidonic acid  (cytosol)
   Genes: Acsl4

847. (No6)
   4.6296e-05 prot_Q8JZR0 + pmet_MA-R00353 → ATP + CoA + stearidonic acid  (cytosol)
   Genes: Acsl5

848. (No7)
   4.6296e-05 prot_Q91WC3 + pmet_MA-R00353 → ATP + CoA + stearidonic acid  (cytosol)
   Genes: Acsl6

849. (No8)
   4.6296e-05 prot_Q5F2C3 + pmet_MA-R00353 → ATP + CoA + stearidonic acid  (cytosol)
   Genes: Meikin

850. (No9)
   4.6296e-05 prot_O35488 + pmet_MA-R00353 → ATP + CoA + stearidonic acid  (cytosol)
   Genes: Slc27a2

851. (arm)
   (8Z,11Z,14Z,17Z)-eicosatetraenoyl-CoA + AMP + PPi → pmet_MA-R00357  (cytosol)
   Genes: Acsbg1 or Acsbg2 or Acsl1 or Acsl3 or Acsl4 or Acsl5 or Acsl6 or Meikin or Slc27a2

852. (No1)
   4.6296e-05 prot_Q99PU5 + pmet_MA-R00357 → ATP + CoA + omega-3-arachidonic acid  (cytosol)
   Genes: Acsbg1

853. (reversible) (arm)
   ATP + CoA + omega-3-arachidonic acid → pmet_MA-R00357_REV  (cytosol)
   Genes: Acsbg1 or Acsbg2 or Acsl1 or Acsl3 or Acsl4 or Acsl5 or Acsl6 or Meikin or Slc27a2

854. (reversible) (No1)
   4.6296e-05 prot_Q99PU5 + pmet_MA-R00357_REV → (8Z,11Z,14Z,17Z)-eicosatetraenoyl-CoA + AMP + PPi  (cytosol)
   Genes: Acsbg1

855. (reversible) (No2)
   4.6296e-05 prot_Q2XU92 + pmet_MA-R00357_REV → (8Z,11Z,14Z,17Z)-eicosatetraenoyl-CoA + AMP + PPi  (cytosol)
   Genes: Acsbg2

856. (reversible) (No3)
   4.6296e-05 prot_P41216 + pmet_MA-R00357_REV → (8Z,11Z,14Z,17Z)-eicosatetraenoyl-CoA + AMP + PPi  (cytosol)
   Genes: Acsl1

857. (reversible) (No4)
   4.6296e-05 prot_Q9CZW4 + pmet_MA-R00357_REV → (8Z,11Z,14Z,17Z)-eicosatetraenoyl-CoA + AMP + PPi  (cytosol)
   Genes: Acsl3

858. (reversible) (No5)
   4.6296e-05 prot_Q9QUJ7 + pmet_MA-R00357_REV → (8Z,11Z,14Z,17Z)-eicosatetraenoyl-CoA + AMP + PPi  (cytosol)
   Genes: Acsl4

859. (reversible) (No6)
   4.6296e-05 prot_Q8JZR0 + pmet_MA-R00357_REV → (8Z,11Z,14Z,17Z)-eicosatetraenoyl-CoA + AMP + PPi  (cytosol)
   Genes: Acsl5

860. (reversible) (No7)
   4.6296e-05 prot_Q91WC3 + pmet_MA-R00357_REV → (8Z,11Z,14Z,17Z)-eicosatetraenoyl-CoA + AMP + PPi  (cytosol)
   Genes: Acsl6

861. (reversible) (No8)
   4.6296e-05 prot_Q5F2C3 + pmet_MA-R00357_REV → (8Z,11Z,14Z,17Z)-eicosatetraenoyl-CoA + AMP + PPi  (cytosol)
   Genes: Meikin

862. (reversible) (No9)
   4.6296e-05 prot_O35488 + pmet_MA-R00357_REV → (8Z,11Z,14Z,17Z)-eicosatetraenoyl-CoA + AMP + PPi  (cytosol)
   Genes: Slc27a2

863. (No2)
   4.6296e-05 prot_Q2XU92 + pmet_MA-R00357 → ATP + CoA + omega-3-arachidonic acid  (cytosol)
   Genes: Acsbg2

864. (No3)
   4.6296e-05 prot_P41216 + pmet_MA-R00357 → ATP + CoA + omega-3-arachidonic acid  (cytosol)
   Genes: Acsl1

865. (No4)
   4.6296e-05 prot_Q9CZW4 + pmet_MA-R00357 → ATP + CoA + omega-3-arachidonic acid  (cytosol)
   Genes: Acsl3

866. (No5)
   4.6296e-05 prot_Q9QUJ7 + pmet_MA-R00357 → ATP + CoA + omega-3-arachidonic acid  (cytosol)
   Genes: Acsl4

867. (No6)
   4.6296e-05 prot_Q8JZR0 + pmet_MA-R00357 → ATP + CoA + omega-3-arachidonic acid  (cytosol)
   Genes: Acsl5

868. (No7)
   4.6296e-05 prot_Q91WC3 + pmet_MA-R00357 → ATP + CoA + omega-3-arachidonic acid  (cytosol)
   Genes: Acsl6

869. (No8)
   4.6296e-05 prot_Q5F2C3 + pmet_MA-R00357 → ATP + CoA + omega-3-arachidonic acid  (cytosol)
   Genes: Meikin

870. (No9)
   4.6296e-05 prot_O35488 + pmet_MA-R00357 → ATP + CoA + omega-3-arachidonic acid  (cytosol)
   Genes: Slc27a2

871. (arm)
   (5Z,8Z,11Z,14Z,17Z)-eicosapentaenoyl-CoA + AMP + PPi → pmet_MA-R00361  (cytosol)
   Genes: Acsbg1 or Acsbg2 or Acsl1 or Acsl3 or Acsl4 or Acsl5 or Acsl6 or Meikin or Slc27a2

872. (No1)
   4.6296e-05 prot_Q99PU5 + pmet_MA-R00361 → ATP + CoA + EPA  (cytosol)
   Genes: Acsbg1

873. (reversible) (arm)
   ATP + CoA + EPA → pmet_MA-R00361_REV  (cytosol)
   Genes: Acsbg1 or Acsbg2 or Acsl1 or Acsl3 or Acsl4 or Acsl5 or Acsl6 or Meikin or Slc27a2

874. (reversible) (No1)
   4.6296e-05 prot_Q99PU5 + pmet_MA-R00361_REV → (5Z,8Z,11Z,14Z,17Z)-eicosapentaenoyl-CoA + AMP + PPi  (cytosol)
   Genes: Acsbg1

875. (reversible) (No2)
   4.6296e-05 prot_Q2XU92 + pmet_MA-R00361_REV → (5Z,8Z,11Z,14Z,17Z)-eicosapentaenoyl-CoA + AMP + PPi  (cytosol)
   Genes: Acsbg2

876. (reversible) (No3)
   4.6296e-05 prot_P41216 + pmet_MA-R00361_REV → (5Z,8Z,11Z,14Z,17Z)-eicosapentaenoyl-CoA + AMP + PPi  (cytosol)
   Genes: Acsl1

877. (reversible) (No4)
   4.6296e-05 prot_Q9CZW4 + pmet_MA-R00361_REV → (5Z,8Z,11Z,14Z,17Z)-eicosapentaenoyl-CoA + AMP + PPi  (cytosol)
   Genes: Acsl3

878. (reversible) (No5)
   4.6296e-05 prot_Q9QUJ7 + pmet_MA-R00361_REV → (5Z,8Z,11Z,14Z,17Z)-eicosapentaenoyl-CoA + AMP + PPi  (cytosol)
   Genes: Acsl4

879. (reversible) (No6)
   4.6296e-05 prot_Q8JZR0 + pmet_MA-R00361_REV → (5Z,8Z,11Z,14Z,17Z)-eicosapentaenoyl-CoA + AMP + PPi  (cytosol)
   Genes: Acsl5

880. (reversible) (No7)
   4.6296e-05 prot_Q91WC3 + pmet_MA-R00361_REV → (5Z,8Z,11Z,14Z,17Z)-eicosapentaenoyl-CoA + AMP + PPi  (cytosol)
   Genes: Acsl6

881. (reversible) (No8)
   4.6296e-05 prot_Q5F2C3 + pmet_MA-R00361_REV → (5Z,8Z,11Z,14Z,17Z)-eicosapentaenoyl-CoA + AMP + PPi  (cytosol)
   Genes: Meikin

882. (reversible) (No9)
   4.6296e-05 prot_O35488 + pmet_MA-R00361_REV → (5Z,8Z,11Z,14Z,17Z)-eicosapentaenoyl-CoA + AMP + PPi  (cytosol)
   Genes: Slc27a2

883. (No2)
   4.6296e-05 prot_Q2XU92 + pmet_MA-R00361 → ATP + CoA + EPA  (cytosol)
   Genes: Acsbg2

884. (No3)
   4.6296e-05 prot_P41216 + pmet_MA-R00361 → ATP + CoA + EPA  (cytosol)
   Genes: Acsl1

885. (No4)
   4.6296e-05 prot_Q9CZW4 + pmet_MA-R00361 → ATP + CoA + EPA  (cytosol)
   Genes: Acsl3

886. (No5)
   4.6296e-05 prot_Q9QUJ7 + pmet_MA-R00361 → ATP + CoA + EPA  (cytosol)
   Genes: Acsl4

887. (No6)
   4.6296e-05 prot_Q8JZR0 + pmet_MA-R00361 → ATP + CoA + EPA  (cytosol)
   Genes: Acsl5

888. (No7)
   4.6296e-05 prot_Q91WC3 + pmet_MA-R00361 → ATP + CoA + EPA  (cytosol)
   Genes: Acsl6

889. (No8)
   4.6296e-05 prot_Q5F2C3 + pmet_MA-R00361 → ATP + CoA + EPA  (cytosol)
   Genes: Meikin

890. (No9)
   4.6296e-05 prot_O35488 + pmet_MA-R00361 → ATP + CoA + EPA  (cytosol)
   Genes: Slc27a2

891. (arm)
   (7Z,10Z,13Z,16Z,19Z)-docosapentaenoyl-CoA + AMP + PPi → pmet_MA-R00365  (cytosol)
   Genes: Acsbg1 or Acsbg2 or Acsl1 or Acsl3 or Acsl4 or Acsl5 or Acsl6 or Meikin or Slc27a2

892. (No1)
   4.6296e-05 prot_Q99PU5 + pmet_MA-R00365 → ATP + CoA + DPA  (cytosol)
   Genes: Acsbg1

893. (reversible) (arm)
   ATP + CoA + DPA → pmet_MA-R00365_REV  (cytosol)
   Genes: Acsbg1 or Acsbg2 or Acsl1 or Acsl3 or Acsl4 or Acsl5 or Acsl6 or Meikin or Slc27a2

894. (reversible) (No1)
   4.6296e-05 prot_Q99PU5 + pmet_MA-R00365_REV → (7Z,10Z,13Z,16Z,19Z)-docosapentaenoyl-CoA + AMP + PPi  (cytosol)
   Genes: Acsbg1

895. (reversible) (No2)
   4.6296e-05 prot_Q2XU92 + pmet_MA-R00365_REV → (7Z,10Z,13Z,16Z,19Z)-docosapentaenoyl-CoA + AMP + PPi  (cytosol)
   Genes: Acsbg2

896. (reversible) (No3)
   4.6296e-05 prot_P41216 + pmet_MA-R00365_REV → (7Z,10Z,13Z,16Z,19Z)-docosapentaenoyl-CoA + AMP + PPi  (cytosol)
   Genes: Acsl1

897. (reversible) (No4)
   4.6296e-05 prot_Q9CZW4 + pmet_MA-R00365_REV → (7Z,10Z,13Z,16Z,19Z)-docosapentaenoyl-CoA + AMP + PPi  (cytosol)
   Genes: Acsl3

898. (reversible) (No5)
   4.6296e-05 prot_Q9QUJ7 + pmet_MA-R00365_REV → (7Z,10Z,13Z,16Z,19Z)-docosapentaenoyl-CoA + AMP + PPi  (cytosol)
   Genes: Acsl4

899. (reversible) (No6)
   4.6296e-05 prot_Q8JZR0 + pmet_MA-R00365_REV → (7Z,10Z,13Z,16Z,19Z)-docosapentaenoyl-CoA + AMP + PPi  (cytosol)
   Genes: Acsl5

900. (reversible) (No7)
   4.6296e-05 prot_Q91WC3 + pmet_MA-R00365_REV → (7Z,10Z,13Z,16Z,19Z)-docosapentaenoyl-CoA + AMP + PPi  (cytosol)
   Genes: Acsl6

901. (reversible) (No8)
   4.6296e-05 prot_Q5F2C3 + pmet_MA-R00365_REV → (7Z,10Z,13Z,16Z,19Z)-docosapentaenoyl-CoA + AMP + PPi  (cytosol)
   Genes: Meikin

902. (reversible) (No9)
   4.6296e-05 prot_O35488 + pmet_MA-R00365_REV → (7Z,10Z,13Z,16Z,19Z)-docosapentaenoyl-CoA + AMP + PPi  (cytosol)
   Genes: Slc27a2

903. (No2)
   4.6296e-05 prot_Q2XU92 + pmet_MA-R00365 → ATP + CoA + DPA  (cytosol)
   Genes: Acsbg2

904. (No3)
   4.6296e-05 prot_P41216 + pmet_MA-R00365 → ATP + CoA + DPA  (cytosol)
   Genes: Acsl1

905. (No4)
   4.6296e-05 prot_Q9CZW4 + pmet_MA-R00365 → ATP + CoA + DPA  (cytosol)
   Genes: Acsl3

906. (No5)
   4.6296e-05 prot_Q9QUJ7 + pmet_MA-R00365 → ATP + CoA + DPA  (cytosol)
   Genes: Acsl4

907. (No6)
   4.6296e-05 prot_Q8JZR0 + pmet_MA-R00365 → ATP + CoA + DPA  (cytosol)
   Genes: Acsl5

908. (No7)
   4.6296e-05 prot_Q91WC3 + pmet_MA-R00365 → ATP + CoA + DPA  (cytosol)
   Genes: Acsl6

909. (No8)
   4.6296e-05 prot_Q5F2C3 + pmet_MA-R00365 → ATP + CoA + DPA  (cytosol)
   Genes: Meikin

910. (No9)
   4.6296e-05 prot_O35488 + pmet_MA-R00365 → ATP + CoA + DPA  (cytosol)
   Genes: Slc27a2

911. (arm)
   (9Z,12Z,15Z,18Z,21Z)-TPA + ATP + CoA → pmet_MA-R00369  (cytosol)
   Genes: Acsbg1 or Acsbg2 or Acsl1 or Acsl3 or Acsl4 or Acsl5 or Acsl6 or Meikin or Slc27a2

912. (No1)
   4.6296e-05 prot_Q99PU5 + pmet_MA-R00369 → (9Z,12Z,15Z,18Z,21Z)-tetracosapentaenoyl-CoA + AMP + PPi  (cytosol)
   Genes: Acsbg1

913. (reversible) (arm)
   (9Z,12Z,15Z,18Z,21Z)-tetracosapentaenoyl-CoA + AMP + PPi → pmet_MA-R00369_REV  (cytosol)
   Genes: Acsbg1 or Acsbg2 or Acsl1 or Acsl3 or Acsl4 or Acsl5 or Acsl6 or Meikin or Slc27a2

914. (reversible) (No1)
   4.6296e-05 prot_Q99PU5 + pmet_MA-R00369_REV → (9Z,12Z,15Z,18Z,21Z)-TPA + ATP + CoA  (cytosol)
   Genes: Acsbg1

915. (reversible) (No2)
   4.6296e-05 prot_Q2XU92 + pmet_MA-R00369_REV → (9Z,12Z,15Z,18Z,21Z)-TPA + ATP + CoA  (cytosol)
   Genes: Acsbg2

916. (reversible) (No3)
   4.6296e-05 prot_P41216 + pmet_MA-R00369_REV → (9Z,12Z,15Z,18Z,21Z)-TPA + ATP + CoA  (cytosol)
   Genes: Acsl1

917. (reversible) (No4)
   4.6296e-05 prot_Q9CZW4 + pmet_MA-R00369_REV → (9Z,12Z,15Z,18Z,21Z)-TPA + ATP + CoA  (cytosol)
   Genes: Acsl3

918. (reversible) (No5)
   4.6296e-05 prot_Q9QUJ7 + pmet_MA-R00369_REV → (9Z,12Z,15Z,18Z,21Z)-TPA + ATP + CoA  (cytosol)
   Genes: Acsl4

919. (reversible) (No6)
   4.6296e-05 prot_Q8JZR0 + pmet_MA-R00369_REV → (9Z,12Z,15Z,18Z,21Z)-TPA + ATP + CoA  (cytosol)
   Genes: Acsl5

920. (reversible) (No7)
   4.6296e-05 prot_Q91WC3 + pmet_MA-R00369_REV → (9Z,12Z,15Z,18Z,21Z)-TPA + ATP + CoA  (cytosol)
   Genes: Acsl6

921. (reversible) (No8)
   4.6296e-05 prot_Q5F2C3 + pmet_MA-R00369_REV → (9Z,12Z,15Z,18Z,21Z)-TPA + ATP + CoA  (cytosol)
   Genes: Meikin

922. (reversible) (No9)
   4.6296e-05 prot_O35488 + pmet_MA-R00369_REV → (9Z,12Z,15Z,18Z,21Z)-TPA + ATP + CoA  (cytosol)
   Genes: Slc27a2

923. (No2)
   4.6296e-05 prot_Q2XU92 + pmet_MA-R00369 → (9Z,12Z,15Z,18Z,21Z)-tetracosapentaenoyl-CoA + AMP + PPi  (cytosol)
   Genes: Acsbg2

924. (No3)
   4.6296e-05 prot_P41216 + pmet_MA-R00369 → (9Z,12Z,15Z,18Z,21Z)-tetracosapentaenoyl-CoA + AMP + PPi  (cytosol)
   Genes: Acsl1

925. (No4)
   4.6296e-05 prot_Q9CZW4 + pmet_MA-R00369 → (9Z,12Z,15Z,18Z,21Z)-tetracosapentaenoyl-CoA + AMP + PPi  (cytosol)
   Genes: Acsl3

926. (No5)
   4.6296e-05 prot_Q9QUJ7 + pmet_MA-R00369 → (9Z,12Z,15Z,18Z,21Z)-tetracosapentaenoyl-CoA + AMP + PPi  (cytosol)
   Genes: Acsl4

927. (No6)
   4.6296e-05 prot_Q8JZR0 + pmet_MA-R00369 → (9Z,12Z,15Z,18Z,21Z)-tetracosapentaenoyl-CoA + AMP + PPi  (cytosol)
   Genes: Acsl5

928. (No7)
   4.6296e-05 prot_Q91WC3 + pmet_MA-R00369 → (9Z,12Z,15Z,18Z,21Z)-tetracosapentaenoyl-CoA + AMP + PPi  (cytosol)
   Genes: Acsl6

929. (No8)
   4.6296e-05 prot_Q5F2C3 + pmet_MA-R00369 → (9Z,12Z,15Z,18Z,21Z)-tetracosapentaenoyl-CoA + AMP + PPi  (cytosol)
   Genes: Meikin

930. (No9)
   4.6296e-05 prot_O35488 + pmet_MA-R00369 → (9Z,12Z,15Z,18Z,21Z)-tetracosapentaenoyl-CoA + AMP + PPi  (cytosol)
   Genes: Slc27a2

931. (arm)
   (6Z,9Z,12Z,15Z,18Z,21Z)-THA + ATP + CoA → pmet_MA-R00373  (cytosol)
   Genes: Acsbg1 or Acsbg2 or Acsl1 or Acsl3 or Acsl4 or Acsl5 or Acsl6 or Meikin or Slc27a2

932. (No1)
   4.6296e-05 prot_Q99PU5 + pmet_MA-R00373 → (6Z,9Z,12Z,15Z,18Z,21Z)-tetracosahexaenoyl-CoA + AMP + PPi  (cytosol)
   Genes: Acsbg1

933. (reversible) (arm)
   (6Z,9Z,12Z,15Z,18Z,21Z)-tetracosahexaenoyl-CoA + AMP + PPi → pmet_MA-R00373_REV  (cytosol)
   Genes: Acsbg1 or Acsbg2 or Acsl1 or Acsl3 or Acsl4 or Acsl5 or Acsl6 or Meikin or Slc27a2

934. (reversible) (No1)
   4.6296e-05 prot_Q99PU5 + pmet_MA-R00373_REV → (6Z,9Z,12Z,15Z,18Z,21Z)-THA + ATP + CoA  (cytosol)
   Genes: Acsbg1

935. (reversible) (No2)
   4.6296e-05 prot_Q2XU92 + pmet_MA-R00373_REV → (6Z,9Z,12Z,15Z,18Z,21Z)-THA + ATP + CoA  (cytosol)
   Genes: Acsbg2

936. (reversible) (No3)
   4.6296e-05 prot_P41216 + pmet_MA-R00373_REV → (6Z,9Z,12Z,15Z,18Z,21Z)-THA + ATP + CoA  (cytosol)
   Genes: Acsl1

937. (reversible) (No4)
   4.6296e-05 prot_Q9CZW4 + pmet_MA-R00373_REV → (6Z,9Z,12Z,15Z,18Z,21Z)-THA + ATP + CoA  (cytosol)
   Genes: Acsl3

938. (reversible) (No5)
   4.6296e-05 prot_Q9QUJ7 + pmet_MA-R00373_REV → (6Z,9Z,12Z,15Z,18Z,21Z)-THA + ATP + CoA  (cytosol)
   Genes: Acsl4

939. (reversible) (No6)
   4.6296e-05 prot_Q8JZR0 + pmet_MA-R00373_REV → (6Z,9Z,12Z,15Z,18Z,21Z)-THA + ATP + CoA  (cytosol)
   Genes: Acsl5

940. (reversible) (No7)
   4.6296e-05 prot_Q91WC3 + pmet_MA-R00373_REV → (6Z,9Z,12Z,15Z,18Z,21Z)-THA + ATP + CoA  (cytosol)
   Genes: Acsl6

941. (reversible) (No8)
   4.6296e-05 prot_Q5F2C3 + pmet_MA-R00373_REV → (6Z,9Z,12Z,15Z,18Z,21Z)-THA + ATP + CoA  (cytosol)
   Genes: Meikin

942. (reversible) (No9)
   4.6296e-05 prot_O35488 + pmet_MA-R00373_REV → (6Z,9Z,12Z,15Z,18Z,21Z)-THA + ATP + CoA  (cytosol)
   Genes: Slc27a2

943. (No2)
   4.6296e-05 prot_Q2XU92 + pmet_MA-R00373 → (6Z,9Z,12Z,15Z,18Z,21Z)-tetracosahexaenoyl-CoA + AMP + PPi  (cytosol)
   Genes: Acsbg2

944. (No3)
   4.6296e-05 prot_P41216 + pmet_MA-R00373 → (6Z,9Z,12Z,15Z,18Z,21Z)-tetracosahexaenoyl-CoA + AMP + PPi  (cytosol)
   Genes: Acsl1

945. (No4)
   4.6296e-05 prot_Q9CZW4 + pmet_MA-R00373 → (6Z,9Z,12Z,15Z,18Z,21Z)-tetracosahexaenoyl-CoA + AMP + PPi  (cytosol)
   Genes: Acsl3

946. (No5)
   4.6296e-05 prot_Q9QUJ7 + pmet_MA-R00373 → (6Z,9Z,12Z,15Z,18Z,21Z)-tetracosahexaenoyl-CoA + AMP + PPi  (cytosol)
   Genes: Acsl4

947. (No6)
   4.6296e-05 prot_Q8JZR0 + pmet_MA-R00373 → (6Z,9Z,12Z,15Z,18Z,21Z)-tetracosahexaenoyl-CoA + AMP + PPi  (cytosol)
   Genes: Acsl5

948. (No7)
   4.6296e-05 prot_Q91WC3 + pmet_MA-R00373 → (6Z,9Z,12Z,15Z,18Z,21Z)-tetracosahexaenoyl-CoA + AMP + PPi  (cytosol)
   Genes: Acsl6

949. (No8)
   4.6296e-05 prot_Q5F2C3 + pmet_MA-R00373 → (6Z,9Z,12Z,15Z,18Z,21Z)-tetracosahexaenoyl-CoA + AMP + PPi  (cytosol)
   Genes: Meikin

950. (No9)
   4.6296e-05 prot_O35488 + pmet_MA-R00373 → (6Z,9Z,12Z,15Z,18Z,21Z)-tetracosahexaenoyl-CoA + AMP + PPi  (cytosol)
   Genes: Slc27a2

951. (arm)
   (4Z,7Z,10Z,13Z,16Z,19Z)-docosahexaenoyl-CoA + AMP + PPi → pmet_MA-R00377  (cytosol)
   Genes: Acsbg1 or Acsbg2 or Acsl1 or Acsl3 or Acsl4 or Acsl5 or Acsl6 or Meikin or Slc27a2

952. (No1)
   4.6296e-05 prot_Q99PU5 + pmet_MA-R00377 → ATP + CoA + DHA  (cytosol)
   Genes: Acsbg1

953. (reversible) (arm)
   ATP + CoA + DHA → pmet_MA-R00377_REV  (cytosol)
   Genes: Acsbg1 or Acsbg2 or Acsl1 or Acsl3 or Acsl4 or Acsl5 or Acsl6 or Meikin or Slc27a2

954. (reversible) (No1)
   4.6296e-05 prot_Q99PU5 + pmet_MA-R00377_REV → (4Z,7Z,10Z,13Z,16Z,19Z)-docosahexaenoyl-CoA + AMP + PPi  (cytosol)
   Genes: Acsbg1

955. (reversible) (No2)
   4.6296e-05 prot_Q2XU92 + pmet_MA-R00377_REV → (4Z,7Z,10Z,13Z,16Z,19Z)-docosahexaenoyl-CoA + AMP + PPi  (cytosol)
   Genes: Acsbg2

956. (reversible) (No3)
   4.6296e-05 prot_P41216 + pmet_MA-R00377_REV → (4Z,7Z,10Z,13Z,16Z,19Z)-docosahexaenoyl-CoA + AMP + PPi  (cytosol)
   Genes: Acsl1

957. (reversible) (No4)
   4.6296e-05 prot_Q9CZW4 + pmet_MA-R00377_REV → (4Z,7Z,10Z,13Z,16Z,19Z)-docosahexaenoyl-CoA + AMP + PPi  (cytosol)
   Genes: Acsl3

958. (reversible) (No5)
   4.6296e-05 prot_Q9QUJ7 + pmet_MA-R00377_REV → (4Z,7Z,10Z,13Z,16Z,19Z)-docosahexaenoyl-CoA + AMP + PPi  (cytosol)
   Genes: Acsl4

959. (reversible) (No6)
   4.6296e-05 prot_Q8JZR0 + pmet_MA-R00377_REV → (4Z,7Z,10Z,13Z,16Z,19Z)-docosahexaenoyl-CoA + AMP + PPi  (cytosol)
   Genes: Acsl5

960. (reversible) (No7)
   4.6296e-05 prot_Q91WC3 + pmet_MA-R00377_REV → (4Z,7Z,10Z,13Z,16Z,19Z)-docosahexaenoyl-CoA + AMP + PPi  (cytosol)
   Genes: Acsl6

961. (reversible) (No8)
   4.6296e-05 prot_Q5F2C3 + pmet_MA-R00377_REV → (4Z,7Z,10Z,13Z,16Z,19Z)-docosahexaenoyl-CoA + AMP + PPi  (cytosol)
   Genes: Meikin

962. (reversible) (No9)
   4.6296e-05 prot_O35488 + pmet_MA-R00377_REV → (4Z,7Z,10Z,13Z,16Z,19Z)-docosahexaenoyl-CoA + AMP + PPi  (cytosol)
   Genes: Slc27a2

963. (No2)
   4.6296e-05 prot_Q2XU92 + pmet_MA-R00377 → ATP + CoA + DHA  (cytosol)
   Genes: Acsbg2

964. (No3)
   4.6296e-05 prot_P41216 + pmet_MA-R00377 → ATP + CoA + DHA  (cytosol)
   Genes: Acsl1

965. (No4)
   4.6296e-05 prot_Q9CZW4 + pmet_MA-R00377 → ATP + CoA + DHA  (cytosol)
   Genes: Acsl3

966. (No5)
   4.6296e-05 prot_Q9QUJ7 + pmet_MA-R00377 → ATP + CoA + DHA  (cytosol)
   Genes: Acsl4

967. (No6)
   4.6296e-05 prot_Q8JZR0 + pmet_MA-R00377 → ATP + CoA + DHA  (cytosol)
   Genes: Acsl5

968. (No7)
   4.6296e-05 prot_Q91WC3 + pmet_MA-R00377 → ATP + CoA + DHA  (cytosol)
   Genes: Acsl6

969. (No8)
   4.6296e-05 prot_Q5F2C3 + pmet_MA-R00377 → ATP + CoA + DHA  (cytosol)
   Genes: Meikin

970. (No9)
   4.6296e-05 prot_O35488 + pmet_MA-R00377 → ATP + CoA + DHA  (cytosol)
   Genes: Slc27a2

971. (arm)
   (11Z,14Z,17Z)-eicosatrienoic acid + ATP + CoA → pmet_MA-R00381  (cytosol)
   Genes: Acsbg1 or Acsbg2 or Acsl1 or Acsl3 or Acsl4 or Acsl5 or Acsl6 or Meikin or Slc27a2

972. (No1)
   4.6296e-05 prot_Q99PU5 + pmet_MA-R00381 → (11Z,14Z,17Z)-eicosatrienoyl-CoA + AMP + PPi  (cytosol)
   Genes: Acsbg1

973. (reversible) (arm)
   (11Z,14Z,17Z)-eicosatrienoyl-CoA + AMP + PPi → pmet_MA-R00381_REV  (cytosol)
   Genes: Acsbg1 or Acsbg2 or Acsl1 or Acsl3 or Acsl4 or Acsl5 or Acsl6 or Meikin or Slc27a2

974. (reversible) (No1)
   4.6296e-05 prot_Q99PU5 + pmet_MA-R00381_REV → (11Z,14Z,17Z)-eicosatrienoic acid + ATP + CoA  (cytosol)
   Genes: Acsbg1

975. (reversible) (No2)
   4.6296e-05 prot_Q2XU92 + pmet_MA-R00381_REV → (11Z,14Z,17Z)-eicosatrienoic acid + ATP + CoA  (cytosol)
   Genes: Acsbg2

976. (reversible) (No3)
   4.6296e-05 prot_P41216 + pmet_MA-R00381_REV → (11Z,14Z,17Z)-eicosatrienoic acid + ATP + CoA  (cytosol)
   Genes: Acsl1

977. (reversible) (No4)
   4.6296e-05 prot_Q9CZW4 + pmet_MA-R00381_REV → (11Z,14Z,17Z)-eicosatrienoic acid + ATP + CoA  (cytosol)
   Genes: Acsl3

978. (reversible) (No5)
   4.6296e-05 prot_Q9QUJ7 + pmet_MA-R00381_REV → (11Z,14Z,17Z)-eicosatrienoic acid + ATP + CoA  (cytosol)
   Genes: Acsl4

979. (reversible) (No6)
   4.6296e-05 prot_Q8JZR0 + pmet_MA-R00381_REV → (11Z,14Z,17Z)-eicosatrienoic acid + ATP + CoA  (cytosol)
   Genes: Acsl5

980. (reversible) (No7)
   4.6296e-05 prot_Q91WC3 + pmet_MA-R00381_REV → (11Z,14Z,17Z)-eicosatrienoic acid + ATP + CoA  (cytosol)
   Genes: Acsl6

981. (reversible) (No8)
   4.6296e-05 prot_Q5F2C3 + pmet_MA-R00381_REV → (11Z,14Z,17Z)-eicosatrienoic acid + ATP + CoA  (cytosol)
   Genes: Meikin

982. (reversible) (No9)
   4.6296e-05 prot_O35488 + pmet_MA-R00381_REV → (11Z,14Z,17Z)-eicosatrienoic acid + ATP + CoA  (cytosol)
   Genes: Slc27a2

983. (No2)
   4.6296e-05 prot_Q2XU92 + pmet_MA-R00381 → (11Z,14Z,17Z)-eicosatrienoyl-CoA + AMP + PPi  (cytosol)
   Genes: Acsbg2

984. (No3)
   4.6296e-05 prot_P41216 + pmet_MA-R00381 → (11Z,14Z,17Z)-eicosatrienoyl-CoA + AMP + PPi  (cytosol)
   Genes: Acsl1

985. (No4)
   4.6296e-05 prot_Q9CZW4 + pmet_MA-R00381 → (11Z,14Z,17Z)-eicosatrienoyl-CoA + AMP + PPi  (cytosol)
   Genes: Acsl3

986. (No5)
   4.6296e-05 prot_Q9QUJ7 + pmet_MA-R00381 → (11Z,14Z,17Z)-eicosatrienoyl-CoA + AMP + PPi  (cytosol)
   Genes: Acsl4

987. (No6)
   4.6296e-05 prot_Q8JZR0 + pmet_MA-R00381 → (11Z,14Z,17Z)-eicosatrienoyl-CoA + AMP + PPi  (cytosol)
   Genes: Acsl5

988. (No7)
   4.6296e-05 prot_Q91WC3 + pmet_MA-R00381 → (11Z,14Z,17Z)-eicosatrienoyl-CoA + AMP + PPi  (cytosol)
   Genes: Acsl6

989. (No8)
   4.6296e-05 prot_Q5F2C3 + pmet_MA-R00381 → (11Z,14Z,17Z)-eicosatrienoyl-CoA + AMP + PPi  (cytosol)
   Genes: Meikin

990. (No9)
   4.6296e-05 prot_O35488 + pmet_MA-R00381 → (11Z,14Z,17Z)-eicosatrienoyl-CoA + AMP + PPi  (cytosol)
   Genes: Slc27a2

991. (arm)
   13,16,19-docosatrienoic acid + ATP + CoA → pmet_MA-R00385  (cytosol)
   Genes: Acsbg1 or Acsbg2 or Acsl1 or Acsl3 or Acsl4 or Acsl5 or Acsl6 or Meikin or Slc27a2

992. (No1)
   4.6296e-05 prot_Q99PU5 + pmet_MA-R00385 → 13,16,19-docosatrienoyl-CoA + AMP + PPi  (cytosol)
   Genes: Acsbg1

993. (reversible) (arm)
   13,16,19-docosatrienoyl-CoA + AMP + PPi → pmet_MA-R00385_REV  (cytosol)
   Genes: Acsbg1 or Acsbg2 or Acsl1 or Acsl3 or Acsl4 or Acsl5 or Acsl6 or Meikin or Slc27a2

994. (reversible) (No1)
   4.6296e-05 prot_Q99PU5 + pmet_MA-R00385_REV → 13,16,19-docosatrienoic acid + ATP + CoA  (cytosol)
   Genes: Acsbg1

995. (reversible) (No2)
   4.6296e-05 prot_Q2XU92 + pmet_MA-R00385_REV → 13,16,19-docosatrienoic acid + ATP + CoA  (cytosol)
   Genes: Acsbg2

996. (reversible) (No3)
   4.6296e-05 prot_P41216 + pmet_MA-R00385_REV → 13,16,19-docosatrienoic acid + ATP + CoA  (cytosol)
   Genes: Acsl1

997. (reversible) (No4)
   4.6296e-05 prot_Q9CZW4 + pmet_MA-R00385_REV → 13,16,19-docosatrienoic acid + ATP + CoA  (cytosol)
   Genes: Acsl3

998. (reversible) (No5)
   4.6296e-05 prot_Q9QUJ7 + pmet_MA-R00385_REV → 13,16,19-docosatrienoic acid + ATP + CoA  (cytosol)
   Genes: Acsl4

999. (reversible) (No6)
   4.6296e-05 prot_Q8JZR0 + pmet_MA-R00385_REV → 13,16,19-docosatrienoic acid + ATP + CoA  (cytosol)
   Genes: Acsl5

1000. (reversible) (No7)
   4.6296e-05 prot_Q91WC3 + pmet_MA-R00385_REV → 13,16,19-docosatrienoic acid + ATP + CoA  (cytosol)
   Genes: Acsl6

1001. (reversible) (No8)
   4.6296e-05 prot_Q5F2C3 + pmet_MA-R00385_REV → 13,16,19-docosatrienoic acid + ATP + CoA  (cytosol)
   Genes: Meikin

1002. (reversible) (No9)
   4.6296e-05 prot_O35488 + pmet_MA-R00385_REV → 13,16,19-docosatrienoic acid + ATP + CoA  (cytosol)
   Genes: Slc27a2

1003. (No2)
   4.6296e-05 prot_Q2XU92 + pmet_MA-R00385 → 13,16,19-docosatrienoyl-CoA + AMP + PPi  (cytosol)
   Genes: Acsbg2

1004. (No3)
   4.6296e-05 prot_P41216 + pmet_MA-R00385 → 13,16,19-docosatrienoyl-CoA + AMP + PPi  (cytosol)
   Genes: Acsl1

1005. (No4)
   4.6296e-05 prot_Q9CZW4 + pmet_MA-R00385 → 13,16,19-docosatrienoyl-CoA + AMP + PPi  (cytosol)
   Genes: Acsl3

1006. (No5)
   4.6296e-05 prot_Q9QUJ7 + pmet_MA-R00385 → 13,16,19-docosatrienoyl-CoA + AMP + PPi  (cytosol)
   Genes: Acsl4

1007. (No6)
   4.6296e-05 prot_Q8JZR0 + pmet_MA-R00385 → 13,16,19-docosatrienoyl-CoA + AMP + PPi  (cytosol)
   Genes: Acsl5

1008. (No7)
   4.6296e-05 prot_Q91WC3 + pmet_MA-R00385 → 13,16,19-docosatrienoyl-CoA + AMP + PPi  (cytosol)
   Genes: Acsl6

1009. (No8)
   4.6296e-05 prot_Q5F2C3 + pmet_MA-R00385 → 13,16,19-docosatrienoyl-CoA + AMP + PPi  (cytosol)
   Genes: Meikin

1010. (No9)
   4.6296e-05 prot_O35488 + pmet_MA-R00385 → 13,16,19-docosatrienoyl-CoA + AMP + PPi  (cytosol)
   Genes: Slc27a2

1011. (arm)
   10,13,16,19-docosatetraenoic acid + ATP + CoA → pmet_MA-R00389  (cytosol)
   Genes: Acsbg1 or Acsbg2 or Acsl1 or Acsl3 or Acsl4 or Acsl5 or Acsl6 or Meikin or Slc27a2

1012. (No1)
   4.6296e-05 prot_Q99PU5 + pmet_MA-R00389 → 10,13,16,19-docosatetraenoyl-CoA + AMP + PPi  (cytosol)
   Genes: Acsbg1

1013. (reversible) (arm)
   10,13,16,19-docosatetraenoyl-CoA + AMP + PPi → pmet_MA-R00389_REV  (cytosol)
   Genes: Acsbg1 or Acsbg2 or Acsl1 or Acsl3 or Acsl4 or Acsl5 or Acsl6 or Meikin or Slc27a2

1014. (reversible) (No1)
   4.6296e-05 prot_Q99PU5 + pmet_MA-R00389_REV → 10,13,16,19-docosatetraenoic acid + ATP + CoA  (cytosol)
   Genes: Acsbg1

1015. (reversible) (No2)
   4.6296e-05 prot_Q2XU92 + pmet_MA-R00389_REV → 10,13,16,19-docosatetraenoic acid + ATP + CoA  (cytosol)
   Genes: Acsbg2

1016. (reversible) (No3)
   4.6296e-05 prot_P41216 + pmet_MA-R00389_REV → 10,13,16,19-docosatetraenoic acid + ATP + CoA  (cytosol)
   Genes: Acsl1

1017. (reversible) (No4)
   4.6296e-05 prot_Q9CZW4 + pmet_MA-R00389_REV → 10,13,16,19-docosatetraenoic acid + ATP + CoA  (cytosol)
   Genes: Acsl3

1018. (reversible) (No5)
   4.6296e-05 prot_Q9QUJ7 + pmet_MA-R00389_REV → 10,13,16,19-docosatetraenoic acid + ATP + CoA  (cytosol)
   Genes: Acsl4

1019. (reversible) (No6)
   4.6296e-05 prot_Q8JZR0 + pmet_MA-R00389_REV → 10,13,16,19-docosatetraenoic acid + ATP + CoA  (cytosol)
   Genes: Acsl5

1020. (reversible) (No7)
   4.6296e-05 prot_Q91WC3 + pmet_MA-R00389_REV → 10,13,16,19-docosatetraenoic acid + ATP + CoA  (cytosol)
   Genes: Acsl6

1021. (reversible) (No8)
   4.6296e-05 prot_Q5F2C3 + pmet_MA-R00389_REV → 10,13,16,19-docosatetraenoic acid + ATP + CoA  (cytosol)
   Genes: Meikin

1022. (reversible) (No9)
   4.6296e-05 prot_O35488 + pmet_MA-R00389_REV → 10,13,16,19-docosatetraenoic acid + ATP + CoA  (cytosol)
   Genes: Slc27a2

1023. (No2)
   4.6296e-05 prot_Q2XU92 + pmet_MA-R00389 → 10,13,16,19-docosatetraenoyl-CoA + AMP + PPi  (cytosol)
   Genes: Acsbg2

1024. (No3)
   4.6296e-05 prot_P41216 + pmet_MA-R00389 → 10,13,16,19-docosatetraenoyl-CoA + AMP + PPi  (cytosol)
   Genes: Acsl1

1025. (No4)
   4.6296e-05 prot_Q9CZW4 + pmet_MA-R00389 → 10,13,16,19-docosatetraenoyl-CoA + AMP + PPi  (cytosol)
   Genes: Acsl3

1026. (No5)
   4.6296e-05 prot_Q9QUJ7 + pmet_MA-R00389 → 10,13,16,19-docosatetraenoyl-CoA + AMP + PPi  (cytosol)
   Genes: Acsl4

1027. (No6)
   4.6296e-05 prot_Q8JZR0 + pmet_MA-R00389 → 10,13,16,19-docosatetraenoyl-CoA + AMP + PPi  (cytosol)
   Genes: Acsl5

1028. (No7)
   4.6296e-05 prot_Q91WC3 + pmet_MA-R00389 → 10,13,16,19-docosatetraenoyl-CoA + AMP + PPi  (cytosol)
   Genes: Acsl6

1029. (No8)
   4.6296e-05 prot_Q5F2C3 + pmet_MA-R00389 → 10,13,16,19-docosatetraenoyl-CoA + AMP + PPi  (cytosol)
   Genes: Meikin

1030. (No9)
   4.6296e-05 prot_O35488 + pmet_MA-R00389 → 10,13,16,19-docosatetraenoyl-CoA + AMP + PPi  (cytosol)
   Genes: Slc27a2